Biosynthesis of secondary metabolites - Nicotiana tomentosiformis (part 2 of 5)
KEGG pathway nto01110
Organism: Nicotiana tomentosiformis (Eukaryotes > Plants > Eudicots > Nightshade family)
Projected from a reference pathway through KEGG orthologs, so not all of it need apply to this organism.

[Riboflavin biosynthesis, plants and bacteria, GTP => riboflavin/FMN/FAD (module M00125, complete in this genome)]
Step 8: Riboflavin <=> FMN. ATP + Riboflavin <=> ADP + FMN (R00549, EC 2.7.1.26). Catalysed by riboflavin kinase / FMN hydrolase: 104084444, 104106417, 104114381.
Step 9: FMN <=> FAD. ATP + FMN <=> Diphosphate + FAD (R00161, EC 2.7.7.2). Catalysed by FAD synthetase: 104089119.

[C5 isoprenoid biosynthesis, non-mevalonate pathway (module M00096, complete in this genome)]
Step 1: D-Glyceraldehyde 3-phosphate + Pyruvate <=> 1-Deoxy-D-xylulose 5-phosphate. Pyruvate + D-Glyceraldehyde 3-phosphate <=> 1-Deoxy-D-xylulose 5-phosphate + CO2 (R05636, EC 2.2.1.7). Catalysed by 1-deoxy-D-xylulose-5-phosphate synthase: 104087656, 104107974, 104113010.
Step 2: 1-Deoxy-D-xylulose 5-phosphate <=> 2-C-Methyl-D-erythritol 4-phosphate. 2-C-Methyl-D-erythritol 4-phosphate + NADP+ <=> 1-Deoxy-D-xylulose 5-phosphate + NADPH + H+ (R05688, EC 1.1.1.267). Catalysed by 1-deoxy-D-xylulose-5-phosphate reductoisomerase: 104118456.
Step 3: 2-C-Methyl-D-erythritol 4-phosphate <=> 4-(Cytidine 5'-diphospho)-2-C-methyl-D-erythritol. 2-C-Methyl-D-erythritol 4-phosphate + CTP <=> 4-(Cytidine 5'-diphospho)-2-C-methyl-D-erythritol + Diphosphate (R05633, EC 2.7.7.60). Catalysed by 2-C-methyl-D-erythritol 4-phosphate cytidylyltransferase: 104101883.
Step 4: 4-(Cytidine 5'-diphospho)-2-C-methyl-D-erythritol <=> 2-Phospho-4-(cytidine 5'-diphospho)-2-C-methyl-D-erythritol. 4-(Cytidine 5'-diphospho)-2-C-methyl-D-erythritol + ATP <=> 2-Phospho-4-(cytidine 5'-diphospho)-2-C-methyl-D-erythritol + ADP (R05634, EC 2.7.1.148). Catalysed by 4-diphosphocytidyl-2-C-methyl-D-erythritol kinase: 104103145.
Step 5: 2-Phospho-4-(cytidine 5'-diphospho)-2-C-methyl-D-erythritol <=> 2-C-Methyl-D-erythritol 2,4-cyclodiphosphate. 2-Phospho-4-(cytidine 5'-diphospho)-2-C-methyl-D-erythritol <=> 2-C-Methyl-D-erythritol 2,4-cyclodiphosphate + CMP (R05637, EC 4.6.1.12). Catalysed by 2-C-methyl-D-erythritol 2,4-cyclodiphosphate synthase: 104087336.
Step 6: 2-C-Methyl-D-erythritol 2,4-cyclodiphosphate <=> 1-Hydroxy-2-methyl-2-butenyl 4-diphosphate. 2-C-Methyl-D-erythritol 2,4-cyclodiphosphate + 2 Reduced ferredoxin <=> 1-Hydroxy-2-methyl-2-butenyl 4-diphosphate + H2O + 2 Oxidized ferredoxin (R08689, EC 1.17.7.1). Catalysed by (E)-4-hydroxy-3-methylbut-2-enyl-diphosphate synthase: 104089031. Alternatively: 1-Hydroxy-2-methyl-2-butenyl 4-diphosphate + H2O + Oxidized flavodoxin <=> 2-C-Methyl-D-erythritol 2,4-cyclodiphosphate + Reduced flavodoxin (R10859, EC 1.17.7.3). Catalysed by (E)-4-hydroxy-3-methylbut-2-enyl-diphosphate synthase: 104089031.
Step 7: 1-Hydroxy-2-methyl-2-butenyl 4-diphosphate <=> Isopentenyl diphosphate. 1-Hydroxy-2-methyl-2-butenyl 4-diphosphate + 2 Reduced ferredoxin + 2 H+ <=> Isopentenyl diphosphate + 2 Oxidized ferredoxin + H2O (R05884, EC 1.17.7.4). Catalysed by 4-hydroxy-3-methylbut-2-en-1-yl diphosphate reductase: 104099675.
Step 8: Isopentenyl diphosphate <=> Dimethylallyl diphosphate (R01123, EC 5.3.3.2). Catalysed by isopentenyl-diphosphate Delta-isomerase: 104102514, 104112270.

[Lysine biosynthesis, DAP aminotransferase pathway, aspartate => lysine (module M00527, complete in this genome)]
Step 1: L-Aspartate <=> 4-Phospho-L-aspartate. ATP + L-Aspartate <=> ADP + 4-Phospho-L-aspartate (R00480, EC 2.7.2.4). Catalysed by aspartate kinase: 104101564; bifunctional aspartokinase / homoserine dehydrogenase 1: 104114822, 104121089.
Step 2: 4-Phospho-L-aspartate <=> L-Aspartate 4-semialdehyde. L-Aspartate 4-semialdehyde + Orthophosphate + NADP+ <=> 4-Phospho-L-aspartate + NADPH + H+ (R02291, EC 1.2.1.11). Catalysed by aspartate-semialdehyde dehydrogenase: 104101562.
Step 3: L-Aspartate 4-semialdehyde <=> (2S,4S)-4-Hydroxy-2,3,4,5-tetrahydrodipicolinate. L-Aspartate 4-semialdehyde + Pyruvate <=> (2S,4S)-4-Hydroxy-2,3,4,5-tetrahydrodipicolinate + H2O (R10147, EC 4.3.3.7). Catalysed by 4-hydroxy-tetrahydrodipicolinate synthase: 104118024.
Step 4: (2S,4S)-4-Hydroxy-2,3,4,5-tetrahydrodipicolinate <=> 2,3,4,5-Tetrahydrodipicolinate. 2,3,4,5-Tetrahydrodipicolinate + NAD+ + H2O <=> (2S,4S)-4-Hydroxy-2,3,4,5-tetrahydrodipicolinate + NADH + H+ (R04198, EC 1.17.1.8). Catalysed by 4-hydroxy-tetrahydrodipicolinate reductase: 104109192. Alternatively: 2,3,4,5-Tetrahydrodipicolinate + NADP+ + H2O <=> (2S,4S)-4-Hydroxy-2,3,4,5-tetrahydrodipicolinate + NADPH + H+ (R04199, EC 1.17.1.8). Catalysed by 4-hydroxy-tetrahydrodipicolinate reductase: 104109192.
Step 5: 2,3,4,5-Tetrahydrodipicolinate <=> LL-2,6-Diaminoheptanedioate. LL-2,6-Diaminoheptanedioate + 2-Oxoglutarate <=> 2,3,4,5-Tetrahydrodipicolinate + L-Glutamate + H2O (R07613, EC 2.6.1.83). Catalysed by LL-diaminopimelate aminotransferase: 104099946, 104111255.
Step 6: LL-2,6-Diaminoheptanedioate <=> meso-2,6-Diaminoheptanedioate (R02735, EC 5.1.1.7). Catalysed by diaminopimelate epimerase: 104094691.
Step 7: meso-2,6-Diaminoheptanedioate <=> L-Lysine. meso-2,6-Diaminoheptanedioate <=> L-Lysine + CO2 (R00451, EC 4.1.1.20). Catalysed by diaminopimelate decarboxylase: 104105537.

[Ascorbate biosynthesis, plants, fructose-6P => ascorbate (module M00114, complete in this genome)]
Step 1: D-Fructose 6-phosphate <=> D-Mannose 6-phosphate. D-Mannose 6-phosphate <=> D-Fructose 6-phosphate (R00772, EC 5.3.1.8). Catalysed by mannose-6-phosphate isomerase: 104088552, 104091434, 104110589.
Step 2: D-Mannose 6-phosphate <=> D-Mannose 1-phosphate (R01818, EC 5.4.2.8). Catalysed by phosphomannomutase: 104102334, 104112561.
Step 3: D-Mannose 1-phosphate <=> GDP-mannose. GTP + D-Mannose 1-phosphate <=> Diphosphate + GDP-mannose (R00885, EC 2.7.7.13). Catalysed by mannose-1-phosphate guanylyltransferase: 104089412, 104089423, 104090762, 104096959, 104102753.
Step 4: GDP-mannose <=> GDP-L-galactose (R00889, EC 5.1.3.18). Catalysed by GDP-D-mannose 3', 5'-epimerase: 104088944, 104104128.
Step 5: GDP-L-galactose <=> beta-L-Galactose 1-phosphate. GDP-L-galactose + D-Mannose 1-phosphate <=> beta-L-Galactose 1-phosphate + GDP-mannose (R07678, EC 2.7.7.69). Catalysed by GDP-L-galactose phosphorylase: 104085967, 104119100.
Step 6: beta-L-Galactose 1-phosphate <=> L-Galactose. beta-L-Galactose 1-phosphate + H2O <=> L-Galactose + Orthophosphate (R07674, EC 3.1.3.93). Catalysed by inositol-phosphate phosphatase / L-galactose 1-phosphate phosphatase: 104110594, 104119600; inositol-phosphate phosphatase / L-galactose 1-phosphate phosphatase / histidinol-phosphatase: 104085856, 104085994, 104099465, 104101224.
Step 7: L-Galactose <=> L-Galactono-1,4-lactone. L-Galactose + NAD+ <=> L-Galactono-1,4-lactone + NADH + H+ (R07675, EC 1.1.1.316). Catalysed by L-galactose dehydrogenase: 104103548.
Step 8: L-Galactono-1,4-lactone <=> Ascorbate. L-Galactono-1,4-lactone + 2 Ferricytochrome c <=> Ascorbate + 2 Ferrocytochrome c + 2 H+ (R00640, EC 1.3.2.3). Catalysed by L-galactono-1,4-lactone dehydrogenase: 104110446.

[Gibberellin A12 biosynthesis, plants, GAPP => GA12 (module M00927, complete in this genome)]
Step 1: Geranylgeranyl diphosphate <=> ent-Copalyl diphosphate (R02068, EC 5.5.1.13). Catalysed by ent-copalyl diphosphate synthase: 104117658, 104121515.
Step 2: ent-Copalyl diphosphate <=> ent-Kaurene. ent-Copalyl diphosphate <=> ent-Kaurene + Diphosphate (R05092, EC 4.2.3.19). Catalysed by ent-kaurene synthase: 104102231.
Step 3: ent-Kaurene <=> Kaur-16-en-18-ol. ent-Kaurene + [Reduced NADPH---hemoprotein reductase] + Oxygen <=> Kaur-16-en-18-ol + [Oxidized NADPH---hemoprotein reductase] + H2O (R06291, EC 1.14.14.86). Catalysed by ent-kaurene oxidase: 104089658.
Step 4: Kaur-16-en-18-ol <=> Kaur-16-en-18-al. Kaur-16-en-18-ol + [Reduced NADPH---hemoprotein reductase] + Oxygen <=> Kaur-16-en-18-al + [Oxidized NADPH---hemoprotein reductase] + 2 H2O (R06292, EC 1.14.14.86). Catalysed by ent-kaurene oxidase: 104089658.
Step 5: Kaur-16-en-18-al <=> Kaur-16-en-18-oic acid. Kaur-16-en-18-al + [Reduced NADPH---hemoprotein reductase] + Oxygen <=> Kaur-16-en-18-oic acid + [Oxidized NADPH---hemoprotein reductase] + H2O (R06293, EC 1.14.14.86). Catalysed by ent-kaurene oxidase: 104089658.
Step 6: Kaur-16-en-18-oic acid <=> ent-7alpha-Hydroxykaur-16-en-19-oic acid. Kaur-16-en-18-oic acid + [Reduced NADPH---hemoprotein reductase] + Oxygen <=> ent-7alpha-Hydroxykaur-16-en-19-oic acid + [Oxidized NADPH---hemoprotein reductase] + H2O (R06294, EC 1.14.14.107). Catalysed by ent-kaurenoic acid monooxygenase: 104087090.
Step 7: ent-7alpha-Hydroxykaur-16-en-19-oic acid <=> Gibberellin A12 aldehyde. ent-7alpha-Hydroxykaur-16-en-19-oic acid + [Reduced NADPH---hemoprotein reductase] + Oxygen <=> Gibberellin A12 aldehyde + [Oxidized NADPH---hemoprotein reductase] + 2 H2O (R06295, EC 1.14.14.107). Catalysed by ent-kaurenoic acid monooxygenase: 104087090.
Step 8: Gibberellin A12 aldehyde <=> Gibberellin A12. Gibberellin A12 aldehyde + [Reduced NADPH---hemoprotein reductase] + Oxygen <=> Gibberellin A12 + [Oxidized NADPH---hemoprotein reductase] + H2O (R06297, EC 1.14.14.107). Catalysed by ent-kaurenoic acid monooxygenase: 104087090.

[Gibberellin A4/A1 biosynthesis, plants, GA12/GA53 => GA4/GA1 (module M00928, complete in this genome)]
Step 1: Gibberellin A12 <=> Gibberellin A15 open lactone. Gibberellin A12 + 2-Oxoglutarate + Oxygen <=> Gibberellin A15 open lactone + Succinate + CO2 (R06322, EC 1.14.11.12). Catalysed by gibberellin-44 dioxygenase: 104089888, 104104554, 104107169, 104110571, 104116153.
Step 2: Gibberellin A15 open lactone <=> Gibberellin A24. Gibberellin A15 open lactone + 2-Oxoglutarate + Oxygen <=> Gibberellin A24 + Succinate + CO2 + H2O (R06323, EC 1.14.11.12). Catalysed by gibberellin-44 dioxygenase: 104089888, 104104554, 104107169, 104110571, 104116153.
Step 3: Gibberellin A24 <=> Gibberellin A9. Gibberellin A24 <=> Gibberellin A9 + CO2 (R06326, EC 1.14.11.12). Catalysed by gibberellin-44 dioxygenase: 104089888, 104104554, 104107169, 104110571, 104116153.
Step 4: Gibberellin A9 <=> Gibberellin A4. Gibberellin A9 + 2-Oxoglutarate + Oxygen <=> Gibberellin A4 + Succinate + CO2 (R06336, EC 1.14.11.15). Catalysed by gibberellin 3beta-dioxygenase: 104085933, 104092478.
Step 5: New starting compound: Gibberellin A53 <=> Gibberellin A44 diacid. Gibberellin A53 + 2-Oxoglutarate + Oxygen <=> Gibberellin A44 diacid + Succinate + CO2 (R05097, EC 1.14.11.12). Catalysed by gibberellin-44 dioxygenase: 104089888, 104104554, 104107169, 104110571, 104116153.
Step 6: Gibberellin A44 diacid <=> Gibberellin A19. Gibberellin A44 diacid + 2-Oxoglutarate + Oxygen <=> Gibberellin A19 + Succinate + CO2 + H2O (R03806, EC 1.14.11.12). Catalysed by gibberellin-44 dioxygenase: 104089888, 104104554, 104107169, 104110571, 104116153.
Step 7: Gibberellin A19 <=> Gibberellin A20. Gibberellin A19 + 2 2-Oxoglutarate + 2 Oxygen <=> Gibberellin A20 + 3 CO2 + 2 Succinate + H2O (R03807, EC 1.14.11.12). Catalysed by gibberellin-44 dioxygenase: 104089888, 104104554, 104107169, 104110571, 104116153.
Step 8: Gibberellin A20 <=> Gibberellin A1. Gibberellin A20 + 2-Oxoglutarate + Oxygen <=> Gibberellin A1 + Succinate + CO2 (R03009, EC 1.14.11.15). Catalysed by gibberellin 3beta-dioxygenase: 104085933, 104092478.

[Shikimate pathway, phosphoenolpyruvate + erythrose-4P => chorismate (module M00022, complete in this genome)]
Step 1: Phosphoenolpyruvate + D-Erythrose 4-phosphate <=> 2-Dehydro-3-deoxy-D-arabino-heptonate 7-phosphate. Phosphoenolpyruvate + D-Erythrose 4-phosphate + H2O <=> 2-Dehydro-3-deoxy-D-arabino-heptonate 7-phosphate + Orthophosphate (R01826, EC 2.5.1.54). Catalysed by 3-deoxy-7-phosphoheptulonate synthase: 104099044, 104100448, 104107299, 104110174.
Step 2: 2-Dehydro-3-deoxy-D-arabino-heptonate 7-phosphate <=> 3-Dehydroquinate. 2-Dehydro-3-deoxy-D-arabino-heptonate 7-phosphate <=> 3-Dehydroquinate + Orthophosphate (R03083, EC 4.2.3.4). Catalysed by 3-dehydroquinate synthase: 104105873.
Step 3: 3-Dehydroquinate <=> 3-Dehydroshikimate. 3-Dehydroquinate <=> 3-Dehydroshikimate + H2O (R03084, EC 4.2.1.10). Catalysed by 3-dehydroquinate dehydratase / shikimate dehydrogenase: 104085456, 104089635, 104101814, 104115173.
Step 4: 3-Dehydroshikimate <=> Shikimate. Shikimate + NADP+ <=> 3-Dehydroshikimate + NADPH + H+ (R02413, EC 1.1.1.25). Catalysed by 3-dehydroquinate dehydratase / shikimate dehydrogenase: 104085456, 104089635, 104101814, 104115173.
Step 5: Shikimate <=> Shikimate 3-phosphate. ATP + Shikimate <=> ADP + Shikimate 3-phosphate (R02412, EC 2.7.1.71). Catalysed by shikimate kinase: 104116737.
Step 6: Shikimate 3-phosphate <=> 5-O-(1-Carboxyvinyl)-3-phosphoshikimate. Phosphoenolpyruvate + Shikimate 3-phosphate <=> Orthophosphate + 5-O-(1-Carboxyvinyl)-3-phosphoshikimate (R03460, EC 2.5.1.19). Catalysed by 3-phosphoshikimate 1-carboxyvinyltransferase: 104092675, 104098410, 104119000.
Step 7: 5-O-(1-Carboxyvinyl)-3-phosphoshikimate <=> Chorismate. 5-O-(1-Carboxyvinyl)-3-phosphoshikimate <=> Chorismate + Orthophosphate (R01714, EC 4.2.3.5). Catalysed by chorismate synthase: 104113837.

[Castasterone biosynthesis, plants, campesterol => castasterone (module M00371, complete in this genome)]
Step 1: Campesterol <=> 22alpha-Hydroxy-campesterol. Campesterol + Oxygen + [Reduced NADPH---hemoprotein reductase] <=> 22alpha-Hydroxy-campesterol + [Oxidized NADPH---hemoprotein reductase] + H2O (R07445, EC 1.14.14.178). Catalysed by steroid 22S-hydroxylase: 104115826; steroid 22S-hydroxylase: 104100965, 104104628.
Step 2: 22alpha-Hydroxy-campesterol <=> (22S)-22-Hydroxycampest-4-en-3-one. 22alpha-Hydroxy-campesterol + [Reduced NADPH---hemoprotein reductase] + Oxygen <=> (22S)-22-Hydroxycampest-4-en-3-one + [Oxidized NADPH---hemoprotein reductase] + 2 H2O (R07446, EC 1.14.19.79). Catalysed by 3beta,22alpha-dihydroxysteroid 3-dehydrogenase: 104097076.
Step 3: (22S)-22-Hydroxycampest-4-en-3-one <=> 22alpha-Hydroxy-5alpha-campestan-3-one. (22S)-22-Hydroxycampest-4-en-3-one + NADPH + H+ <=> 22alpha-Hydroxy-5alpha-campestan-3-one + NADP+ (R07447, EC 1.3.1.22). Catalysed by steroid 5-alpha-reductase: 104097835, 104110240.
Step 4: 22alpha-Hydroxy-5alpha-campestan-3-one <=> 3-Dehydro-6-deoxoteasterone. 22alpha-Hydroxy-5alpha-campestan-3-one + [Reduced NADPH---hemoprotein reductase] + Oxygen <=> 3-Dehydro-6-deoxoteasterone + [Oxidized NADPH---hemoprotein reductase] + H2O (R07791, EC 1.14.14.147). Catalysed by 3-epi-6-deoxocathasterone 23-monooxygenase: 104118978; 3-epi-6-deoxocathasterone 23-monooxygenase: 104121493.
Step 5: 3-Dehydro-6-deoxoteasterone => 6-Deoxotyphasterol. Reaction R07473. No gene is listed for this step.
Step 6: 6-Deoxotyphasterol <=> 6-Deoxocastasterone. 6-Deoxotyphasterol + NADPH + H+ + Oxygen <=> 6-Deoxocastasterone + NADP+ + H2O (R07474, EC 1.14.-.-). Catalysed by typhasterol/6-deoxotyphasterol 2alpha-hydroxylase: 104101557.
Step 7: 6-Deoxocastasterone <=> 6alpha-Hydroxycastasterone. 6-Deoxocastasterone + Oxygen + [Reduced NADPH---hemoprotein reductase] <=> 6alpha-Hydroxycastasterone + H2O + [Oxidized NADPH---hemoprotein reductase] (R07450, EC 1.14.14.179). Catalysed by brassinosteroid 6-oxygenase: 104092995, 104103228.
Step 8: 6alpha-Hydroxycastasterone <=> Castasterone. 6alpha-Hydroxycastasterone + Oxygen + [Reduced NADPH---hemoprotein reductase] <=> Castasterone + 2 H2O + [Oxidized NADPH---hemoprotein reductase] (R07451, EC 1.14.14.179). Catalysed by brassinosteroid 6-oxygenase: 104092995, 104103228.

[C5 isoprenoid biosynthesis, mevalonate pathway (module M00095, complete in this genome)]
Step 1: Acetyl-CoA <=> Acetoacetyl-CoA. 2 Acetyl-CoA <=> CoA + Acetoacetyl-CoA (R00238, EC 2.3.1.16, 2.3.1.9). Catalysed by acetyl-CoA C-acetyltransferase: 104088023, 104102452; acetyl-CoA acyltransferase 1: 104111750, 104119786.
Step 2: Acetoacetyl-CoA + Acetyl-CoA <=> (S)-3-Hydroxy-3-methylglutaryl-CoA. (S)-3-Hydroxy-3-methylglutaryl-CoA + CoA <=> Acetyl-CoA + H2O + Acetoacetyl-CoA (R01978, EC 2.3.3.10). Catalysed by hydroxymethylglutaryl-CoA synthase: 104093424, 104107138, 104117600.
Step 3: (S)-3-Hydroxy-3-methylglutaryl-CoA <=> (R)-Mevalonate. (R)-Mevalonate + CoA + 2 NADP+ <=> (S)-3-Hydroxy-3-methylglutaryl-CoA + 2 NADPH + 2 H+ (R02082, EC 1.1.1.34). Catalysed by hydroxymethylglutaryl-CoA reductase (NADPH): 104085779, 104095021, 104096414.
Step 4: (R)-Mevalonate <=> (R)-5-Phosphomevalonate. ATP + (R)-Mevalonate <=> ADP + (R)-5-Phosphomevalonate (R02245, EC 2.7.1.36). Catalysed by mevalonate kinase: 104096823, 104120007.
Step 5: (R)-5-Phosphomevalonate <=> (R)-5-Diphosphomevalonate. ATP + (R)-5-Phosphomevalonate <=> ADP + (R)-5-Diphosphomevalonate (R03245, EC 2.7.4.2). Catalysed by phosphomevalonate kinase: 104104956.
Step 6: (R)-5-Diphosphomevalonate <=> Isopentenyl diphosphate. ATP + (R)-5-Diphosphomevalonate <=> ADP + Orthophosphate + Isopentenyl diphosphate + CO2 (R01121, EC 4.1.1.33). Catalysed by diphosphomevalonate decarboxylase: 104111563, 104120310.
Step 7: Isopentenyl diphosphate <=> Dimethylallyl diphosphate. Reaction R01123 (104102514, 104112270), as in step 8 of module M00096.

[Tryptophan biosynthesis, chorismate => tryptophan (module M00023, complete in this genome)]
Step 1: Chorismate <=> Anthranilate. Chorismate + Ammonia <=> Anthranilate + Pyruvate + H2O (R00985, EC 4.1.3.27). Catalysed by anthranilate synthase component I: 104100518, 104106028; anthranilate synthase component II: 104111207. Alternatively: Chorismate + L-Glutamine <=> Anthranilate + Pyruvate + L-Glutamate (R00986, EC 4.1.3.27). Catalysed by anthranilate synthase component I: 104100518, 104106028; anthranilate synthase component II: 104111207.
Step 2: Anthranilate <=> N-(5-Phospho-D-ribosyl)anthranilate. N-(5-Phospho-D-ribosyl)anthranilate + Diphosphate <=> Anthranilate + 5-Phospho-alpha-D-ribose 1-diphosphate (R01073, EC 2.4.2.18). Catalysed by anthranilate phosphoribosyltransferase: 104093041.
Step 3: N-(5-Phospho-D-ribosyl)anthranilate <=> 1-(2-Carboxyphenylamino)-1-deoxy-D-ribulose 5-phosphate (R03509, EC 5.3.1.24). Catalysed by phosphoribosylanthranilate isomerase: 104090877.
Step 4: 1-(2-Carboxyphenylamino)-1-deoxy-D-ribulose 5-phosphate <=> Indoleglycerol phosphate. 1-(2-Carboxyphenylamino)-1-deoxy-D-ribulose 5-phosphate <=> Indoleglycerol phosphate + CO2 + H2O (R03508, EC 4.1.1.48). Catalysed by indole-3-glycerol phosphate synthase: 104089329, 104102204.
Step 5: Indoleglycerol phosphate <=> L-Tryptophan. L-Serine + Indoleglycerol phosphate <=> L-Tryptophan + D-Glyceraldehyde 3-phosphate + H2O (R02722, EC 4.2.1.20). Catalysed by tryptophan synthase alpha chain: 104089589; tryptophan synthase beta chain: 104103411, 104121701; tryptophan synthase beta chain: 104109861.

[Glyoxylate cycle (module M00012, complete in this genome)]
Step 1: Acetyl-CoA + Oxaloacetate <=> Citrate. Citrate + CoA <=> Acetyl-CoA + H2O + Oxaloacetate (R00351, EC 2.3.3.1). Catalysed by citrate synthase: 104092509, 104114264.
Step 2: Citrate <=> cis-Aconitate. Citrate <=> cis-Aconitate + H2O (R01325, EC 4.2.1.3). Catalysed by aconitate hydratase: 104094164, 104095241, 104096652.
Step 3: cis-Aconitate <=> Isocitrate. Isocitrate <=> cis-Aconitate + H2O (R01900, EC 4.2.1.3). Catalysed by aconitate hydratase: 104094164, 104095241, 104096652.
Step 4: Isocitrate <=> Glyoxylate. Isocitrate <=> Succinate + Glyoxylate (R00479, EC 4.1.3.1). Catalysed by isocitrate/methylisocitrate lyase: 104108609.
Step 5: Acetyl-CoA + Glyoxylate <=> (S)-Malate. (S)-Malate + CoA <=> Acetyl-CoA + H2O + Glyoxylate (R00472, EC 2.3.3.9). Catalysed by malate synthase: 104091894.
Step 6: (S)-Malate <=> Oxaloacetate. (S)-Malate + NAD+ <=> Oxaloacetate + NADH + H+ (R00342, EC 1.1.1.37). Catalysed by malate dehydrogenase: 104096678, 104097607, 104119297; malate dehydrogenase: 104090176, 104100236, 104104732, 104107636, 104109279, 104115970.

[Threonine biosynthesis, aspartate => homoserine => threonine (module M00018, complete in this genome)]
Step 1: L-Aspartate <=> 4-Phospho-L-aspartate. Reaction R00480 (104101564, 104114822, 104121089), as in step 1 of module M00527.
Step 2: 4-Phospho-L-aspartate <=> L-Aspartate 4-semialdehyde. Reaction R02291 (104101562), as in step 2 of module M00527.
Step 3: L-Aspartate 4-semialdehyde <=> L-Homoserine. L-Homoserine + NAD+ <=> L-Aspartate 4-semialdehyde + NADH + H+ (R01773, EC 1.1.1.3). Catalysed by bifunctional aspartokinase / homoserine dehydrogenase 1: 104114822, 104121089. Alternatively: L-Homoserine + NADP+ <=> L-Aspartate 4-semialdehyde + NADPH + H+ (R01775, EC 1.1.1.3). Catalysed by bifunctional aspartokinase / homoserine dehydrogenase 1: 104114822, 104121089.
Step 4: L-Homoserine <=> O-Phospho-L-homoserine. ATP + L-Homoserine <=> ADP + O-Phospho-L-homoserine (R01771, EC 2.7.1.39). Catalysed by homoserine kinase: 104102711, 104109473.
Step 5: O-Phospho-L-homoserine <=> L-Threonine. O-Phospho-L-homoserine + H2O <=> L-Threonine + Orthophosphate (R01466, EC 4.2.3.1). Catalysed by threonine synthase: 104091622, 104110295, 104115244.

[Flavanone biosynthesis, phenylalanine => naringenin (module M00137, complete in this genome)]
Step 1: L-Phenylalanine <=> trans-Cinnamate. Reaction R00697 (104092690, 104100767, 104116279, 104119303), as in step 1 of module M00039.
Step 2: trans-Cinnamate <=> 4-Coumarate. Reaction R02253 (104097044, 104101351, 104110622), as in step 2 of module M00039.
Step 3: 4-Coumarate <=> p-Coumaroyl-CoA. Reaction R01616 (104091892, 104098370, 104098635, 104101623, 104103518, 104107247, 104110418, 104111197, 104117423, 104118040, 104120297), as in step 4 of module M00039.
Step 4: p-Coumaroyl-CoA <=> Naringenin chalcone. p-Coumaroyl-CoA + 3 Malonyl-CoA <=> Naringenin chalcone + 4 CoA + 3 CO2 (R01613, EC 2.3.1.74). Catalysed by chalcone synthase: 104102692, 104102693, 104109127, 104111718.
Step 5: Naringenin chalcone <=> Naringenin. Naringenin <=> Naringenin chalcone (R02446, EC 5.5.1.6). Catalysed by chalcone isomerase: 104084789, 104117823.

[Abscisic acid biosynthesis, plants, 9'-cis-neoxanthin/9-cis-violaxanthin => abscisic acid (module M00372, complete in this genome)]
Step 1: 9'-cis-Neoxanthin <=> Xanthoxin. 9'-cis-Neoxanthin + Oxygen <=> Xanthoxin + C25-Allenic-apo-aldehyde (R06952, EC 1.13.11.51). Catalysed by 9-cis-epoxycarotenoid dioxygenase: 104098488, 104102138, 104104691, 104108198, 104114696.
Step 2: New starting compound: 9-cis-Violaxanthin <=> Xanthoxin. 9-cis-Violaxanthin + Oxygen <=> Xanthoxin + C25-Epoxy-apo-aldehyde (R06953, EC 1.13.11.51). Catalysed by 9-cis-epoxycarotenoid dioxygenase: 104098488, 104102138, 104104691, 104108198, 104114696.
Step 3: Xanthoxin <=> Abscisic aldehyde. Xanthoxin + NAD+ <=> Abscisic aldehyde + NADH + H+ (R06954, EC 1.1.1.288). Catalysed by xanthoxin dehydrogenase: 104121195, 104121196.
Step 4: Abscisic aldehyde <=> Abscisate. Abscisic aldehyde + H2O + Oxygen <=> Abscisate + Hydrogen peroxide (R06957, EC 1.2.3.14). Catalysed by abscisic-aldehyde oxidase: 104096034, 104115110, 104115143.

[Leucine biosynthesis, 2-oxoisovalerate => 2-oxoisocaproate (module M00432, complete in this genome)]
Step 1: 3-Methyl-2-oxobutanoic acid + Acetyl-CoA <=> alpha-Isopropylmalate. alpha-Isopropylmalate + CoA <=> Acetyl-CoA + 3-Methyl-2-oxobutanoic acid + H2O (R01213, EC 2.3.3.13). Catalysed by 2-isopropylmalate synthase: 104097564, 104099309, 104114518.
Step 2: alpha-Isopropylmalate <=> (2R,3S)-3-Isopropylmalate. alpha-Isopropylmalate <=> 2-Isopropylmaleate + H2O (R03968, EC 4.2.1.33). Catalysed by 3-isopropylmalate/(R)-2-methylmalate dehydratase large subunit: 104086474, 104086475, 104113497; 3-isopropylmalate/(R)-2-methylmalate dehydratase small subunit: 104108560. Then: (2R,3S)-3-Isopropylmalate <=> 2-Isopropylmaleate + H2O (R04001, EC 4.2.1.33). Catalysed by 3-isopropylmalate/(R)-2-methylmalate dehydratase large subunit: 104086474, 104086475, 104113497; 3-isopropylmalate/(R)-2-methylmalate dehydratase small subunit: 104108560.
Step 3: (2R,3S)-3-Isopropylmalate => 4-Methyl-2-oxopentanoate. (2R,3S)-3-Isopropylmalate + NAD+ <=> (2S)-2-Isopropyl-3-oxosuccinate + NADH + H+ (R04426, EC 1.1.1.85). Catalysed by 3-isopropylmalate dehydrogenase: 104115723. Then: 4-Methyl-2-oxopentanoate + CO2 <=> (2S)-2-Isopropyl-3-oxosuccinate (R01652). Non-enzymatic.

[Melatonin biosynthesis, plants, tryptophan => serotonin => melatonin (module M00936, complete in this genome)]
Step 1: L-Tryptophan <=> Tryptamine. L-Tryptophan <=> Tryptamine + CO2 (R00685, EC 4.1.1.105, 4.1.1.28). Catalysed by aromatic-L-amino-acid/L-tryptophan decarboxylase: 104113878, 104121182.
Step 2: Tryptamine <=> Serotonin. Tryptamine + [Reduced NADPH---hemoprotein reductase] + Oxygen <=> Serotonin + [Oxidized NADPH---hemoprotein reductase] + H2O (R12659, EC 1.14.14.186). Catalysed by tryptamine 5-hydroxylase: 104118909.
Step 3: Serotonin <=> N-Acetylserotonin. Acetyl-CoA + Serotonin <=> CoA + N-Acetylserotonin (R02911, EC 2.3.1.87). Catalysed by aralkylamine N-acetyltransferase: 104104574, 104107124.
Step 4: N-Acetylserotonin <=> Melatonin. S-Adenosyl-L-methionine + N-Acetylserotonin <=> S-Adenosyl-L-homocysteine + Melatonin (R03130, EC 2.1.1.4). Catalysed by caffeic acid 3-O-methyltransferase / acetylserotonin O-methyltransferase / flavone 3'-O-methyltransferase: 104093759, 104102219, 104112840, 104113085; acetylserotonin O-methyltransferase, plant: 104093613, 104093614, 104100600, 104119031.

[Lutein biosynthesis, plants, lycopene => lutein (module M01040, complete in this genome)]
Step 1: Lycopene <=> delta-Carotene (R06963, EC 5.5.1.18). Catalysed by lycopene epsilon-cyclase: 104113690.
Step 2: delta-Carotene <=> alpha-Carotene (R06962, EC 5.5.1.19). Catalysed by lycopene beta-cyclase: 104108950.
Step 3: alpha-Carotene <=> Zeinoxanthin. alpha-Carotene + 2 Reduced ferredoxin + H+ + Oxygen <=> Zeinoxanthin + 2 Oxidized ferredoxin + H2O (R07530, EC 1.14.15.24, 1.14.-.-). Catalysed by beta-carotene 3-hydroxylase: 104084745, 104089002; beta-ring hydroxylase: 104117725.
Step 4: Zeinoxanthin <=> Lutein. Zeinoxanthin + [Reduced NADPH---hemoprotein reductase] + Oxygen <=> Lutein + [Oxidized NADPH---hemoprotein reductase] + H2O (R07531, EC 1.14.14.158). Catalysed by carotenoid epsilon hydroxylase: 104114442.

[Xanthophyll cycle (module M01046, complete in this genome)]
Step 1: Violaxanthin <=> Antheraxanthin. Violaxanthin + Ascorbate <=> Antheraxanthin + Dehydroascorbate + H2O (R07178, EC 1.23.5.1). Catalysed by violaxanthin de-epoxidase: 104101769.
Step 2: Antheraxanthin <=> Zeaxanthin. Antheraxanthin + Ascorbate <=> Zeaxanthin + Dehydroascorbate + H2O (R07179, EC 1.23.5.1). Catalysed by violaxanthin de-epoxidase: 104101769.
Step 3: Zeaxanthin <=> Antheraxanthin. Zeaxanthin + 2 Reduced ferredoxin + 2 H+ + Oxygen <=> Antheraxanthin + 2 Oxidized ferredoxin + H2O (R06946, EC 1.14.15.21). Catalysed by zeaxanthin epoxidase: 104104310.
Step 4: Antheraxanthin <=> Violaxanthin. Antheraxanthin + 2 Reduced ferredoxin + 2 H+ + Oxygen <=> Violaxanthin + 2 Oxidized ferredoxin + H2O (R06947, EC 1.14.15.21). Catalysed by zeaxanthin epoxidase: 104104310.

[Zeaxanthin biosynthesis, lycopene => beta-carotene => zeaxanthin (module M01045, complete in this genome)]
Step 1: Lycopene <=> gamma-Carotene (R05341, EC 5.5.1.19). Catalysed by lycopene beta-cyclase: 104108950.
Step 2: gamma-Carotene <=> beta-Carotene (R03824, EC 5.5.1.19). Catalysed by lycopene beta-cyclase: 104108950.
Step 3: beta-Carotene <=> beta-Cryptoxanthin. beta-Carotene + 2 Reduced ferredoxin + H+ + Oxygen <=> beta-Cryptoxanthin + 2 Oxidized ferredoxin + H2O (R07558, EC 1.14.15.24, 1.14.-.-). Catalysed by beta-carotene 3-hydroxylase: 104084745, 104089002; beta-ring hydroxylase: 104117725.
Step 4: beta-Cryptoxanthin <=> Zeaxanthin. beta-Cryptoxanthin + 2 Reduced ferredoxin + H+ + Oxygen <=> Zeaxanthin + 2 Oxidized ferredoxin + H2O (R07559, EC 1.14.15.24, 1.14.-.-). Catalysed by beta-carotene 3-hydroxylase: 104084745, 104089002; beta-ring hydroxylase: 104117725.

[Ethylene biosynthesis, methionine => ethylene (module M00368, complete in this genome)]
Step 1: L-Methionine <=> S-Adenosyl-L-methionine. Orthophosphate + Diphosphate + S-Adenosyl-L-methionine <=> ATP + L-Methionine + H2O (R00177, EC 2.5.1.6). Catalysed by S-adenosylmethionine synthetase: 104087158, 104092238, 104103064, 104103657, 104104053, 104109902, 104116799.
Step 2: S-Adenosyl-L-methionine <=> 1-Aminocyclopropane-1-carboxylate. S-Adenosyl-L-methionine <=> 1-Aminocyclopropane-1-carboxylate + 5'-Methylthioadenosine (R00179, EC 4.4.1.14). Catalysed by 1-aminocyclopropane-1-carboxylate synthase: 104087006, 104112748, 104115210, 104115306, 104119568, 104120077; 1-aminocyclopropane-1-carboxylate synthase 1/2/6: 104087335, 104088223, 104115319, 104116790, 104117136.
Step 3: 1-Aminocyclopropane-1-carboxylate <=> Ethylene. 1-Aminocyclopropane-1-carboxylate + Ascorbate + Oxygen <=> Ethylene + Cyanide ion + Dehydroascorbate + CO2 + 2 H2O (R07214, EC 1.14.17.4). Catalysed by aminocyclopropanecarboxylate oxidase: 104090220, 104096624, 104098908, 104103068, 104106731, 104108073, 104117743, 104118461, 104119828, 104120231.

[C10-C20 isoprenoid biosynthesis, bacteria (module M00364, complete in this genome)]
Step 1: Dimethylallyl diphosphate + Isopentenyl diphosphate <=> Geranyl diphosphate. Dimethylallyl diphosphate + Isopentenyl diphosphate <=> Diphosphate + Geranyl diphosphate (R01658, EC 2.5.1.1). Catalysed by farnesyl diphosphate synthase: 104090613, 104095128, 104113110; geranylgeranyl diphosphate synthase, type II: 104084661, 104086911, 104091068, 104112792, 104118103, 104118104; geranyl diphosphate synthase: 104095572.
Step 2: Geranyl diphosphate + Isopentenyl diphosphate <=> trans,trans-Farnesyl diphosphate. Geranyl diphosphate + Isopentenyl diphosphate <=> Diphosphate + trans,trans-Farnesyl diphosphate (R02003, EC 2.5.1.10). Catalysed by farnesyl diphosphate synthase: 104090613, 104095128, 104113110; geranylgeranyl diphosphate synthase, type II: 104084661, 104086911, 104091068, 104112792, 104118103, 104118104.
Step 3: trans,trans-Farnesyl diphosphate + Isopentenyl diphosphate <=> Geranylgeranyl diphosphate. trans,trans-Farnesyl diphosphate + Isopentenyl diphosphate <=> Diphosphate + Geranylgeranyl diphosphate (R02061, EC 2.5.1.29). Catalysed by geranylgeranyl diphosphate synthase, type II: 104084661, 104086911, 104091068, 104112792, 104118103, 104118104.

[Tyrosine biosynthesis, chorismate => arogenate => tyrosine (module M00040, complete in this genome)]
Step 1: Chorismate <=> Prephenate (R01715, EC 5.4.99.5). Catalysed by chorismate mutase: 104106309, 104106992.
Step 2: Prephenate <=> L-Arogenate. Oxaloacetate + L-Arogenate <=> L-Aspartate + Prephenate (R01731, EC 2.6.1.78). Catalysed by bifunctional aspartate aminotransferase and glutamate/aspartate-prephenate aminotransferase: 104111606.
Step 3: L-Arogenate <=> L-Tyrosine. L-Arogenate + NADP+ <=> L-Tyrosine + CO2 + NADPH + H+ (R00733, EC 1.3.1.78). Catalysed by arogenate dehydrogenase (NADP+), plant: 104084486, 104084839, 104116640.

[Flavonoid biosynthesis, naringenin => pelargonidin (module M00138, complete in this genome)]
Step 1: Naringenin <=> Dihydrokaempferol. Naringenin + 2-Oxoglutarate + Oxygen <=> Dihydrokaempferol + Succinate + CO2 (R02444, EC 1.14.11.9). Catalysed by naringenin 3-dioxygenase: 104098512.
Step 2: Dihydrokaempferol <=> cis-3,4-Leucopelargonidin. cis-3,4-Leucopelargonidin + NADP+ <=> Dihydrokaempferol + NADPH + H+ (R03123, EC 1.1.1.219). Catalysed by bifunctional dihydroflavonol 4-reductase/flavanone 4-reductase: 104112288.
Step 3: cis-3,4-Leucopelargonidin <=> Pelargonidin. cis-3,4-Leucopelargonidin + 2-Oxoglutarate + Oxygen <=> Pelargonidin + Succinate + CO2 + 2 H2O (R04276, EC 1.14.20.4). Catalysed by anthocyanidin synthase: ANS (104098957).

[Cysteine biosynthesis, serine => cysteine (module M00021, complete in this genome)]
Step 1: L-Serine <=> O-Acetyl-L-serine. L-Serine + Acetyl-CoA <=> O-Acetyl-L-serine + CoA (R00586, EC 2.3.1.30). Catalysed by serine O-acetyltransferase: 104089014, 104098677, 104104333, 104105859.
Step 2: O-Acetyl-L-serine + Hydrogen sulfide <=> L-Cysteine. O-Acetyl-L-serine + Hydrogen sulfide <=> L-Cysteine + Acetate (R00897, EC 2.5.1.47). Catalysed by cysteine synthase: 104089125, 104093707, 104098033, 104104167, 104115025; L-3-cyanoalanine synthase/ cysteine synthase: 104117492, 104118550.

[Plastoquinone biosynthesis, homogentisate + solanesyl-PP => plastoquinol (module M00933, complete in this genome)]
Step 1: Homogentisate + all-trans-Nonaprenyl diphosphate <=> 2-Methyl-6-solanyl-1,4-benzoquinol. Homogentisate + all-trans-Nonaprenyl diphosphate <=> 2-Methyl-6-solanyl-1,4-benzoquinol + Diphosphate + CO2 (R08782, EC 2.5.1.117). Catalysed by homogentisate solanesyltransferase: 104097789.
Step 2: 2-Methyl-6-solanyl-1,4-benzoquinol <=> Plastoquinol-9. S-Adenosyl-L-methionine + 2-Methyl-6-solanyl-1,4-benzoquinol <=> S-Adenosyl-L-homocysteine + Plastoquinol-9 (R10709, EC 2.1.1.295). Catalysed by MPBQ/MSBQ methyltransferase: 104092670, 104096486.

[Siroheme biosynthesis, glutamyl-tRNA => siroheme (module M00846, partly present)]
Step 1: L-Glutamyl-tRNA(Glu) <=> (S)-4-Amino-5-oxopentanoate. Reaction R04109 (104098341, 104105312), as in step 2 of module M00121.
Step 2: (S)-4-Amino-5-oxopentanoate <=> 5-Aminolevulinate. Reaction R02272 (104107841), as in step 3 of module M00121.
Step 3: 5-Aminolevulinate <=> Porphobilinogen. Reaction R00036 (104092888), as in step 4 of module M00121.
Step 4: Porphobilinogen <=> Hydroxymethylbilane. Reaction R00084 (104097736, 104103836), as in step 5 of module M00121.
Step 5: Hydroxymethylbilane <=> Uroporphyrinogen III. Reaction R03165 (104101896), as in step 6 of module M00121.
Step 6: Uroporphyrinogen III <=> Precorrin 2. 2 S-Adenosyl-L-methionine + Uroporphyrinogen III <=> 2 S-Adenosyl-L-homocysteine + Precorrin 2 (R03194, EC 2.1.1.107). Catalysed by uroporphyrin-III C-methyltransferase: 104116919.
Step 7: Precorrin 2 <=> Sirohydrochlorin. Reaction R03947. No gene is listed for this step.
Step 8: Sirohydrochlorin <=> Siroheme. Siroheme + 2 H+ <=> Fe2+ + Sirohydrochlorin (R02864, EC 4.99.1.4). Catalysed by sirohydrochlorin ferrochelatase: 104120867.

[Ornithine-ammonia cycle (module M00978, partly present)]
Step 1: Ammonia <=> L-Glutamine. ATP + L-Glutamate + Ammonia <=> ADP + Orthophosphate + L-Glutamine (R00253, EC 6.3.1.2). Catalysed by glutamine synthetase: 104107070, 104119270, 104119980, 104121330.
Step 2: L-Glutamine <=> Carbamoyl phosphate. 2 ATP + L-Glutamine + HCO3- + H2O <=> 2 ADP + Orthophosphate + L-Glutamate + Carbamoyl phosphate (R00575, EC 6.3.5.5). Catalysed by carbamoyl-phosphate synthase large subunit: 104088841; carbamoyl-phosphate synthase small subunit: 104103847.
Step 3: Carbamoyl phosphate <=> L-Citrulline. Carbamoyl phosphate + L-Ornithine <=> Orthophosphate + L-Citrulline (R01398, EC 2.1.3.3). Catalysed by ornithine carbamoyltransferase: 104105212, 104107769.
Step 4: L-Citrulline <=> N-(L-Arginino)succinate. ATP + L-Citrulline + L-Aspartate <=> AMP + Diphosphate + N-(L-Arginino)succinate (R01954, EC 6.3.4.5). Catalysed by argininosuccinate synthase: 104084559.
Step 5: N-(L-Arginino)succinate <=> L-Arginine. N-(L-Arginino)succinate <=> Fumarate + L-Arginine (R01086, EC 4.3.2.1). Catalysed by argininosuccinate lyase: 104115688.
Step 6: L-Arginine <=> CO2 + Ammonia. Reaction R13308. No gene is listed for this step.

[Pantothenate biosynthesis, valine/L-aspartate => pantothenate (module M00119, partly present)]
Step 1: L-Valine <=> 3-Methyl-2-oxobutanoic acid. Reaction R01214 (104090227, 104090228, 104093427, 104111592, 104112747, 104120092), as in step 5 of module M00019.
Step 2: 3-Methyl-2-oxobutanoic acid <=> 2-Dehydropantoate. 5,10-Methylenetetrahydrofolate + 3-Methyl-2-oxobutanoic acid + H2O <=> Tetrahydrofolate + 2-Dehydropantoate (R01226, EC 2.1.2.11). Catalysed by 3-methyl-2-oxobutanoate hydroxymethyltransferase: 104108171.
Step 3: 2-Dehydropantoate <=> (R)-Pantoate. Reaction R02472. No gene is listed for this step.
Step 4: New starting compound: L-Aspartate <=> beta-Alanine. L-Aspartate <=> beta-Alanine + CO2 (R00489, EC 4.1.1.15). Catalysed by glutamate decarboxylase: 104108830, 104108891, 104110227, 104121151.
Step 5: (R)-Pantoate + beta-Alanine <=> Pantothenate. ATP + (R)-Pantoate + beta-Alanine <=> AMP + Diphosphate + Pantothenate (R02473, EC 6.3.2.1). Catalysed by pantoate--beta-alanine ligase: 104109877.

[Trehalose biosynthesis, D-glucose-1P => trehalose (module M00565, partly present)]
Step 1: D-Glucose 1-phosphate <=> ADP-glucose. ATP + D-Glucose 1-phosphate <=> Diphosphate + ADP-glucose (R00948, EC 2.7.7.27). Catalysed by glucose-1-phosphate adenylyltransferase: 104097062, 104098268, 104105586, 104110122, 104113035.
Step 2: ADP-glucose <=> Amylose. ADP-glucose + Amylose <=> ADP + Amylose (R02421, EC 2.4.1.21, 2.4.1.242). Catalysed by starch synthase: 104091319, 104112024, 104115815, 104115844, 104119067, 104120120; granule-bound starch synthase: 104114157.
Step 3: Amylose <=> Starch (R02110, EC 2.4.1.18). Catalysed by 1,4-alpha-glucan branching enzyme: 104084554, 104091324, 104121317.
Step 4: Starch <=> Maltodextrin. Starch + n H2O <=> (n+1) Maltodextrin (R11261, EC 3.2.1.68). Catalysed by isoamylase: 104086372, 104094287, 104117750.
Step 5: Maltodextrin <=> 1-alpha-D-[(1->4)-alpha-D-Glucosyl](n-1)-alpha-D-glucopyranoside. Reaction R01824. No gene is listed for this step.
Step 6: 1-alpha-D-[(1->4)-alpha-D-Glucosyl](n-1)-alpha-D-glucopyranoside <=> alpha,alpha-Trehalose. Reaction R11256. No gene is listed for this step.

[Mugineic acid biosynthesis, methionine => 3-epihydroxymugineic acid (module M00953, partly present)]
Step 1: L-Methionine <=> S-Adenosyl-L-methionine. Reaction R00177 (104087158, 104092238, 104103064, 104103657, 104104053, 104109902, 104116799), as in step 1 of module M00368.
Step 2: S-Adenosyl-L-methionine <=> Nicotianamine. 3 S-Adenosyl-L-methionine <=> 3 5'-Methylthioadenosine + Nicotianamine (R00075, EC 2.5.1.43). Catalysed by nicotianamine synthase: 104104973, 104111414.
Step 3: Nicotianamine <=> 3''-Deamino-3''-oxonicotianamine. Reaction R07277. No gene is listed for this step.
